Methylglyoxal Metabolism in an organism or community that the file does not name
Subsystem of SRR9274703.asm1 (Gibbons-Lab/2021_microbiome_course_data), a genome-scale metabolic model of an organism or community that the file does not name. It holds 7 reactions and 10 genes.
The model file names no subsystems; reactions are grouped by the subsystem or pathway that their identifiers have in BiGG, VMH, KEGG or MetaCyc, so a group may be only a fragment of its pathway.

1. Aminoacetone:oxygen oxidoreductase(deaminating)(flavin-containing) (AACTOOR), EC 1.4.3.21, 1.4.3.4, 1.4.3.6
   Aminoacetone + H2O + O2 → Hydrogen peroxide + Methylglyoxal + Ammonium  (cytosol)

2. Aldose reductase (methylglyoxal) (ALR2), EC 1.1.1.-
   H+ + Methylglyoxal + NADPH → Acetol cytosol + NADP+  (cytosol)
   Genes: k141_42_72 or k141_50_87 or k141_50_88 or k141_50_89 or k141_70_62

3. D-Lactaldehyde:NAD+ 1-oxidoreductase (LALDO2x), EC 1.1.1.78, 1.1.1.79
   H+ + Methylglyoxal + NADH → D-Lactaldehyde + NAD+  (cytosol)
   Genes: k141_50_88 or k141_70_62

4. Lacaldehyde reductase (R-propane-1,2-diol forming) (LCARR), EC 1.1.1.77
   H+ + D-Lactaldehyde + NADH ⇌ (R)-Propane-1,2-diol + NAD+  (cytosol)
   Genes: k141_50_88 or k141_70_41

5. Lactoylglutathione lyase (LGTHL), EC 4.4.1.5
   Reduced glutathione + Methylglyoxal → (R)-S-Lactoylglutathione  (cytosol)
   Genes: k141_72_15

6. Hydroxyacylglutathione hydrolase (GLYOX), EC 3.1.2.6
   H2O + (R)-S-Lactoylglutathione → Reduced glutathione + H+ + D-Lactate  (cytosol)
   Genes: k141_151_28

7. Methylglyoxal synthase (MGSA), EC 4.2.3.3
   Dihydroxyacetone phosphate → Methylglyoxal + Phosphate  (cytosol)
   Genes: k141_121_144 or k141_46_24 (can also be spontaneous)